# Arginine biosynthesis - Sphingomonas sp. LK11
KEGG pathway splk00220
Organism: Sphingomonas sp. LK11 (Prokaryotes > Bacteria > Alphaproteobacteria > Sphingomonas)
Derived from the reference map by orthology, which does not show that the pathway is active here.
Class: Metabolism > Amino acid metabolism

Ornithine biosynthesis, glutamate => ornithine (module M00028, complete in this genome)
1) L-Glutamate => N-Acetyl-L-glutamate. Acetyl-CoA + L-Glutamate <=> CoA + N-Acetyl-L-glutamate (R00259, EC 2.3.1.1). Catalysed by glutamate N-acetyltransferase / amino-acid N-acetyltransferase: AV944_12575.
2) N-Acetyl-L-glutamate => N-Acetyl-L-glutamate 5-phosphate. ATP + N-Acetyl-L-glutamate <=> ADP + N-Acetyl-L-glutamate 5-phosphate (R02649, EC 2.7.2.8). Catalysed by acetylglutamate kinase: AV944_02670.
3) N-Acetyl-L-glutamate 5-phosphate => N-Acetyl-L-glutamate 5-semialdehyde. N-Acetyl-L-glutamate 5-semialdehyde + Orthophosphate + NADP+ <=> N-Acetyl-L-glutamate 5-phosphate + NADPH + H+ (R03443, EC 1.2.1.38). Catalysed by N-acetyl-gamma-glutamyl-phosphate reductase: AV944_12225.
4) N-Acetyl-L-glutamate 5-semialdehyde => N-Acetylornithine. N-Acetylornithine + 2-Oxoglutarate <=> N-Acetyl-L-glutamate 5-semialdehyde + L-Glutamate (R02283, EC 2.6.1.11). Catalysed by acetylornithine/N-succinyldiaminopimelate aminotransferase: AV944_15635.
5) N-Acetylornithine => L-Ornithine. N-Acetylornithine + H2O <=> Acetate + L-Ornithine (R00669, EC 3.5.1.16). Catalysed by acetylornithine deacetylase: AV944_05665. Alternatively: N-Acetylornithine + L-Glutamate <=> L-Ornithine + N-Acetyl-L-glutamate (R02282, EC 2.3.1.35). Catalysed by glutamate N-acetyltransferase / amino-acid N-acetyltransferase: AV944_12575.

Arginine biosynthesis, ornithine => arginine (module M00844, complete in this genome)
1) Carbamoyl phosphate + L-Ornithine => L-Citrulline. Carbamoyl phosphate + L-Ornithine <=> Orthophosphate + L-Citrulline (R01398, EC 2.1.3.3). Catalysed by ornithine carbamoyltransferase: AV944_15640.
2) L-Citrulline + L-Aspartate => N-(L-Arginino)succinate. ATP + L-Citrulline + L-Aspartate <=> AMP + Diphosphate + N-(L-Arginino)succinate (R01954, EC 6.3.4.5). Catalysed by argininosuccinate synthase: AV944_01625.
3) N-(L-Arginino)succinate => L-Arginine + Fumarate. N-(L-Arginino)succinate <=> Fumarate + L-Arginine (R01086, EC 4.3.2.1). Catalysed by argininosuccinate lyase: AV944_03440.

Ornithine-ammonia cycle (module M00978, partly present)
1) Ammonia => L-Glutamine. ATP + L-Glutamate + Ammonia <=> ADP + Orthophosphate + L-Glutamine (R00253, EC 6.3.1.2). Catalysed by glutamine synthetase: glnA (AV944_07450).
2) L-Glutamine => Carbamoyl phosphate. 2 ATP + L-Glutamine + HCO3- + H2O <=> 2 ADP + Orthophosphate + L-Glutamate + Carbamoyl phosphate (R00575, EC 6.3.5.5). Catalysed by carbamoyl-phosphate synthase large subunit: AV944_13465; carbamoyl-phosphate synthase small subunit: AV944_13470.
3) Carbamoyl phosphate => L-Citrulline. Reaction R01398 (AV944_15640), as in step 1 of module M00844.
4) L-Citrulline => N-(L-Arginino)succinate. Reaction R01954 (AV944_01625), as in step 2 of module M00844.
5) N-(L-Arginino)succinate => L-Arginine. Reaction R01086 (AV944_03440), as in step 3 of module M00844.
6) L-Arginine => CO2 + Ammonia. Reaction R13308. No gene is listed for this step.

Further reactions
* N-Acetyl-L-citrulline => L-Citrulline. N-Acetyl-L-citrulline + H2O <=> Acetate + L-Citrulline (R09107, EC 3.5.1.16). Catalysed by acetylornithine deacetylase: AV944_05665.
* L-Glutamate <=> Ammonia. L-Glutamate + NAD+ + H2O <=> 2-Oxoglutarate + Ammonia + NADH + H+ (R00243, EC 1.4.1.2). Catalysed by glutamate dehydrogenase: AV944_01420.
* L-Glutamine => Ammonia. L-Glutamine + H2O <=> L-Glutamate + Ammonia (R00256, EC 3.5.1.2, 6.3.5.5). Catalysed by glutaminase: AV944_00925; carbamoyl-phosphate synthase large subunit: AV944_13465; carbamoyl-phosphate synthase small subunit: AV944_13470; phosphoribosylformylglycinamidine synthase subunit PurQ / glutaminase: AV944_05440.
* 2-Oxoglutarate => L-Glutamate. L-Aspartate + 2-Oxoglutarate <=> Oxaloacetate + L-Glutamate (R00355, EC 2.6.1.1). Catalysed by aspartate aminotransferase: AV944_01670.

Compounds on the reference map, across all species
CO2; Ammonia; L-Glutamate; 2-Oxoglutarate; L-Aspartate; L-Arginine; L-Glutamine; L-Ornithine; Urea; Fumarate; Carbamoyl phosphate; L-Citrulline; N-Acetylornithine; N-Acetyl-L-glutamate; Urea-1-carboxylate; N-Acetyl-L-glutamate 5-semialdehyde; N-(L-Arginino)succinate; N-Acetyl-L-glutamate 5-phosphate; N-Acetyl-L-citrulline; LysW-L-glutamate; LysW-L-glutamyl 5-phosphate; LysW-L-glutamate 5-semialdehyde; LysW-L-ornithine

Modules complete in this genome
* Ornithine biosynthesis, glutamate => ornithine (M00028)
* Arginine biosynthesis, ornithine => arginine (M00844)

Related pathways
* Citrate cycle (TCA cycle); Pyrimidine metabolism; Alanine, aspartate and glutamate metabolism; Arginine and proline metabolism; D-Amino acid metabolism; Nitrogen metabolism
